One subsystem of reduced_model_S3 (LewisLabUCSD/iCHO3K), a genome-scale metabolic model of an organism or community that the file does not name: 14 reactions and 6 genes.

reaction | equation | compartment | EC | gene rule | PMID
6,7-dihydropteridine reductase | H+ + NADH + 6,7-dihydrobiopterin => NAD+ + tetrahydrobiopterin | cytosol | 1.5.1.34 | Qdpr | -
NADPH:6,7-dihydropteridine oxidoreductase Folate biosynthesis EC:1.5.1.34 | H+ + NADPH + 6,7-dihydrobiopterin <=> NADP+ + tetrahydrobiopterin | cytosol | - | Qdpr | -
GTP cyclohydrolase I | h2o + gtp c10h12n5o14p3 => H+ + formate + 2-amino-4-hydroxy-6-(erythro-1,2,3-trihydroxypropyl)dihydropteridine triphosphate | cytosol | 3.5.4.16 | Gch1 | -
6-pyruvoyltetrahydropterin synthase | 2-amino-4-hydroxy-6-(erythro-1,2,3-trihydroxypropyl)dihydropteridine triphosphate => inorganic triphosphate + 6-pyruvoyl-5,6,7,8-tetrahydropterin | cytosol | 4.2.3.12 | Pts | -
sepiapterin reductase | 2 H+ + 2 NADPH + 6-pyruvoyl-5,6,7,8-tetrahydropterin => 2 NADP+ + tetrahydrobiopterin | cytosol | 1.1.1.153 | Spr | -
6-Lactoyl-5,6,7,8-tetrahydropterin:NADP+ 2-oxidoreductase | H+ + NADPH + 6-pyruvoyl-5,6,7,8-tetrahydropterin => NADP+ + 6-lactoyl-5,6,7,8-tetrahydropterin | cytosol | 1.1.1.153, 1.1.1.220 | Spr | -
L-Tryptophan,tetrahydrobiopterin:oxygen oxidoreductase (5-hydroxylating) Tryptophan metabolism EC:1.14.16.4 | H+ + NADPH + 6-lactoyl-5,6,7,8-tetrahydropterin => NADP+ + tetrahydrobiopterin | cytosol | 1.1.1.153 | Spr | -
2-Amino-4-hydroxy-6-(erythro-1,2,3-trihydroxypropyl) dihydropteridine triphosphate 7,8-8,9-dihydrolase Folate biosynthesis EC:3.5.4.16 | 4 H+ + h2o + 2-amino-4-hydroxy-6-(erythro-1,2,3-trihydroxypropyl)dihydropteridine triphosphate <=> 2,5-diamino-6-(5-triphosphoryl-3,4-trihydroxy-2-oxopentyl)- amino-4-oxopyrimidine | cytosol | 3.5.4.16 | Gch1 | -
2,5-diaminopyrimidine nucleoside triphosphate mutase EC:3.5.4.16 | 2,5-diaminopyrimidine nucleoside triphosphate <=> 2,5-diamino-6-(5-triphosphoryl-3,4-trihydroxy-2-oxopentyl)- amino-4-oxopyrimidine | cytosol | 3.5.4.16 | Gch1 | -
GTP cyclohydrolase I, nuclear | h2o + gtp c10h12n5o14p3 => H+ + formate + 7,8-dihydroneopterin 3'-triphosphate(4-) | nucleus | 3.5.4.16 | Gch1 | -
6-pyruvoyltetrahydropterin synthase, nuclear | 7,8-dihydroneopterin 3'-triphosphate(4-) => triphosphate(4-) + 6-pyruvoyl-5,6,7,8-tetrahydropterin | nucleus | 4.2.3.12 | Pts | -
sepiapterin reductase, nuclear | 2 H+ + 2 nadph(-4) + 6-pyruvoyl-5,6,7,8-tetrahydropterin => 2 nadp(-3) + tetrahydrobiopterin | nucleus | 1.1.1.153 | Spr | -
RE0830 | tetrahydrobiopterin-4a-carbinolamine <=> h2o + 7,8-dihydrobiopterin | cytosol | - | Pcbd1 or Pcbd2 | -
GTP 7,8-8,9-dihydrolase | 4 H+ + h2o + gtp c10h12n5o14p3 => formamidopyrimidine nucleoside triphosphate | cytosol | 3.5.4.16 | Gch1 | -

Genes: Qdpr, Gch1, Pts, Pcbd1, Pcbd2, Spr

Subsystem: TETRAHYDROBIOPTERIN METABOLISM